Generic genome-scale metabolic model of Homo sapiens (WalhoutLab/eFPA): Protein assembly
Organism: Homo sapiens
25 reactions and 13 genes.

reaction | equation | compartment | EC | gene rule | PMID
HMR_5151 | 75.3402 ATP + 0.536082 glycyl-tRNA(gly) + 75.3814 H2O + 2.59794 L-alanyl-tRNA(ala) + 1.1134 L-arginyl-tRNA(arg) + 0.701031 L-asparaginyl-tRNA(asn) + 1.48454 L-aspartyl-tRNA(asp) + 1.4433 L-cysteinyl-tRNA(cys) + 0.824742 L-glutaminyl-tRNA(gln) + 2.5567 L-glutamyl-tRNA(glu) + 0.659794 L-histidyl-tRNA(his) + 0.371134 L-isoleucyl-tRNA(ile) + 2.63918 L-leucyl-tRNA(leu) + 2.47423 L-lysyl-tRNA(lys) + 0.28866 L-methionyl-tRNA(met) + 1.4433 L-phenylalanyl-tRNA(phe) + 0.989691 L-prolyl-tRNA(pro) + 1.15464 L-seryl-tRNA(ser) + 1.19588 L-threonyl-tRNA(thr) + 0.0824742 L-tryptophanyl-tRNA(trp) + 0.783505 L-tyrosyl-tRNA(tyr) + 1.7732 L-valyl-tRNA(val) -> 75.3402 ADP + 0.0412371 albumin + 100 H+ + 75.3402 Pi + 2.59794 tRNA(ala) + 1.1134 tRNA(arg) + 0.701031 tRNA(asn) + 1.48454 tRNA(asp) + 1.4433 tRNA(cys) + 0.824742 tRNA(gln) + 2.5567 tRNA(glu) + 0.536082 tRNA(gly) + 0.659794 tRNA(his) + 0.371134 tRNA(ile) + 2.63918 tRNA(leu) + 2.47423 tRNA(lys) + 0.28866 tRNA(met) + 1.4433 tRNA(phe) + 0.989691 tRNA(pro) + 1.15464 tRNA(ser) + 1.19588 tRNA(thr) + 0.0824742 tRNA(trp) + 0.783505 tRNA(tyr) + 1.7732 tRNA(val) | cytosol | - | ALB | -
HMR_5152 | 75.5357 ATP + 0.952381 glycyl-tRNA(gly) + 75.5952 H2O + 2.02381 L-alanyl-tRNA(ala) + 0.952381 L-arginyl-tRNA(arg) + 1.13095 L-asparaginyl-tRNA(asn) + 1.4881 L-aspartyl-tRNA(asp) + 0.178571 L-cysteinyl-tRNA(cys) + 1.0119 L-glutaminyl-tRNA(gln) + 1.72619 L-glutamyl-tRNA(glu) + 0.535714 L-histidyl-tRNA(his) + 1.19048 L-isoleucyl-tRNA(ile) + 3.5119 L-leucyl-tRNA(leu) + 1.54762 L-lysyl-tRNA(lys) + 0.833333 L-methionyl-tRNA(met) + 1.4881 L-phenylalanyl-tRNA(phe) + 0.952381 L-prolyl-tRNA(pro) + 1.78571 L-seryl-tRNA(ser) + 1.72619 L-threonyl-tRNA(thr) + 0.178571 L-tryptophanyl-tRNA(trp) + 0.535714 L-tyrosyl-tRNA(tyr) + 1.42857 L-valyl-tRNA(val) -> 75.5357 ADP + 0.0595238 antichymotrypsin + 100 H+ + 75.5357 Pi + 2.02381 tRNA(ala) + 0.952381 tRNA(arg) + 1.13095 tRNA(asn) + 1.4881 tRNA(asp) + 0.178571 tRNA(cys) + 1.0119 tRNA(gln) + 1.72619 tRNA(glu) + 0.952381 tRNA(gly) + 0.535714 tRNA(his) + 1.19048 tRNA(ile) + 3.5119 tRNA(leu) + 1.54762 tRNA(lys) + 0.833333 tRNA(met) + 1.4881 tRNA(phe) + 0.952381 tRNA(pro) + 1.78571 tRNA(ser) + 1.72619 tRNA(thr) + 0.178571 tRNA(trp) + 0.535714 tRNA(tyr) + 1.42857 tRNA(val) | cytosol | - | SERPINA3 | -
HMR_5153 | 75.6789 ATP + 1.4484 glycyl-tRNA(gly) + 75.7393 H2O + 1.5691 L-alanyl-tRNA(ala) + 0.42245 L-arginyl-tRNA(arg) + 1.14665 L-asparaginyl-tRNA(asn) + 1.4484 L-aspartyl-tRNA(asp) + 0.18105 L-cysteinyl-tRNA(cys) + 1.0863 L-glutaminyl-tRNA(gln) + 1.9312 L-glutamyl-tRNA(glu) + 0.78455 L-histidyl-tRNA(his) + 1.207 L-isoleucyl-tRNA(ile) + 3.07785 L-leucyl-tRNA(leu) + 2.0519 L-lysyl-tRNA(lys) + 0.6035 L-methionyl-tRNA(met) + 1.62945 L-phenylalanyl-tRNA(phe) + 1.14665 L-prolyl-tRNA(pro) + 1.50875 L-seryl-tRNA(ser) + 1.8105 L-threonyl-tRNA(thr) + 0.18105 L-tryptophanyl-tRNA(trp) + 0.3621 L-tyrosyl-tRNA(tyr) + 1.62945 L-valyl-tRNA(val) -> 75.6789 ADP + 0.06035 antitrypsin + 100 H+ + 75.6789 Pi + 1.5691 tRNA(ala) + 0.42245 tRNA(arg) + 1.14665 tRNA(asn) + 1.4484 tRNA(asp) + 0.18105 tRNA(cys) + 1.0863 tRNA(gln) + 1.9312 tRNA(glu) + 1.4484 tRNA(gly) + 0.78455 tRNA(his) + 1.207 tRNA(ile) + 3.07785 tRNA(leu) + 2.0519 tRNA(lys) + 0.6035 tRNA(met) + 1.62945 tRNA(phe) + 1.14665 tRNA(pro) + 1.50875 tRNA(ser) + 1.8105 tRNA(thr) + 0.18105 tRNA(trp) + 0.3621 tRNA(tyr) + 1.62945 tRNA(val) | cytosol | - | SERPINA1 | -
HMR_5154 | 75.0988 ATP + 1.13611 glycyl-tRNA(gly) + 75.1043 H2O + 1.50933 L-alanyl-tRNA(ala) + 0.823271 L-arginyl-tRNA(arg) + 1.35565 L-asparaginyl-tRNA(asn) + 1.27881 L-aspartyl-tRNA(asp) + 0.137212 L-cysteinyl-tRNA(cys) + 1.26235 L-glutaminyl-tRNA(gln) + 1.63557 L-glutamyl-tRNA(glu) + 0.631175 L-histidyl-tRNA(his) + 1.56422 L-isoleucyl-tRNA(ile) + 2.92536 L-leucyl-tRNA(leu) + 1.95939 L-lysyl-tRNA(lys) + 0.433589 L-methionyl-tRNA(met) + 1.22942 L-phenylalanyl-tRNA(phe) + 0.938529 L-prolyl-tRNA(pro) + 2.15148 L-seryl-tRNA(ser) + 1.64654 L-threonyl-tRNA(thr) + 0.203074 L-tryptophanyl-tRNA(trp) + 0.82876 L-tyrosyl-tRNA(tyr) + 1.3831 L-valyl-tRNA(val) -> 75.0988 ADP + 0.00548847 apoB100 + 100 H+ + 75.0988 Pi + 1.50933 tRNA(ala) + 0.823271 tRNA(arg) + 1.35565 tRNA(asn) + 1.27881 tRNA(asp) + 0.137212 tRNA(cys) + 1.26235 tRNA(gln) + 1.63557 tRNA(glu) + 1.13611 tRNA(gly) + 0.631175 tRNA(his) + 1.56422 tRNA(ile) + 2.92536 tRNA(leu) + 1.95939 tRNA(lys) + 0.433589 tRNA(met) + 1.22942 tRNA(phe) + 0.938529 tRNA(pro) + 2.15148 tRNA(ser) + 1.64654 tRNA(thr) + 0.203074 tRNA(trp) + 0.82876 tRNA(tyr) + 1.3831 tRNA(val) | cytosol | - | APOB | -
HMR_5155 | 75 ATP + 1.20968 glycyl-tRNA(gly) + 75.2016 H2O + 2.21774 L-alanyl-tRNA(ala) + 1.81452 L-arginyl-tRNA(arg) + 0.201613 L-asparaginyl-tRNA(asn) + 1.6129 L-aspartyl-tRNA(asp) + 0.403226 L-cysteinyl-tRNA(cys) + 1.41129 L-glutaminyl-tRNA(gln) + 1.00806 L-glutamyl-tRNA(glu) + 0.201613 L-histidyl-tRNA(his) + 0.806452 L-isoleucyl-tRNA(ile) + 4.03226 L-leucyl-tRNA(leu) + 0.806452 L-lysyl-tRNA(lys) + 1.00806 L-methionyl-tRNA(met) + 0.604839 L-phenylalanyl-tRNA(phe) + 1.81452 L-prolyl-tRNA(pro) + 1.6129 L-seryl-tRNA(ser) + 1.20968 L-threonyl-tRNA(thr) + 0.806452 L-tyrosyl-tRNA(tyr) + 2.21774 L-valyl-tRNA(val) -> 75 ADP + 0.201613 apo-[ACP] + 100 H+ + 75 Pi + 2.21774 tRNA(ala) + 1.81452 tRNA(arg) + 0.201613 tRNA(asn) + 1.6129 tRNA(asp) + 0.403226 tRNA(cys) + 1.41129 tRNA(gln) + 1.00806 tRNA(glu) + 1.20968 tRNA(gly) + 0.201613 tRNA(his) + 0.806452 tRNA(ile) + 4.03226 tRNA(leu) + 0.806452 tRNA(lys) + 1.00806 tRNA(met) + 0.604839 tRNA(phe) + 1.81452 tRNA(pro) + 1.6129 tRNA(ser) + 1.20968 tRNA(thr) + 0.806452 tRNA(tyr) + 2.21774 tRNA(val) | cytosol | - | - | -
HMR_5156 | 78.1437 ATP + 0.898204 glycyl-tRNA(gly) + 78.4431 H2O + 0.898204 L-alanyl-tRNA(ala) + 0.299401 L-arginyl-tRNA(arg) + 0.299401 L-asparaginyl-tRNA(asn) + 3.89222 L-aspartyl-tRNA(asp) + 0.299401 L-cysteinyl-tRNA(cys) + 0.898204 L-glutaminyl-tRNA(gln) + 2.69461 L-glutamyl-tRNA(glu) + 0.299401 L-histidyl-tRNA(his) + 2.39521 L-isoleucyl-tRNA(ile) + 2.99401 L-leucyl-tRNA(leu) + 2.09581 L-lysyl-tRNA(lys) + 1.49701 L-methionyl-tRNA(met) + 0.898204 L-phenylalanyl-tRNA(phe) + 1.49701 L-prolyl-tRNA(pro) + 0.898204 L-seryl-tRNA(ser) + 0.299401 L-threonyl-tRNA(thr) + 1.1976 L-tyrosyl-tRNA(tyr) + 1.79641 L-valyl-tRNA(val) -> 78.1437 ADP + 100 H+ + 0.299401 mitoApo-[ACP] + 78.1437 Pi + 0.898204 tRNA(ala) + 0.299401 tRNA(arg) + 0.299401 tRNA(asn) + 3.89222 tRNA(asp) + 0.299401 tRNA(cys) + 0.898204 tRNA(gln) + 2.69461 tRNA(glu) + 0.898204 tRNA(gly) + 0.299401 tRNA(his) + 2.39521 tRNA(ile) + 2.99401 tRNA(leu) + 2.09581 tRNA(lys) + 1.49701 tRNA(met) + 0.898204 tRNA(phe) + 1.49701 tRNA(pro) + 0.898204 tRNA(ser) + 0.299401 tRNA(thr) + 1.1976 tRNA(tyr) + 1.79641 tRNA(val) | cytosol | - | - | -
HMR_5157 | 74.7748 ATP + 0.900901 glycyl-tRNA(gly) + 75.0751 H2O + 1.5015 L-alanyl-tRNA(ala) + 1.2012 L-arginyl-tRNA(arg) + 0.3003 L-asparaginyl-tRNA(asn) + 1.2012 L-aspartyl-tRNA(asp) + 0.900901 L-glutaminyl-tRNA(gln) + 2.4024 L-glutamyl-tRNA(glu) + 1.2012 L-isoleucyl-tRNA(ile) + 3.6036 L-leucyl-tRNA(leu) + 2.7027 L-lysyl-tRNA(lys) + 0.600601 L-methionyl-tRNA(met) + 1.2012 L-phenylalanyl-tRNA(phe) + 1.2012 L-prolyl-tRNA(pro) + 2.7027 L-seryl-tRNA(ser) + 0.900901 L-threonyl-tRNA(thr) + 0.3003 L-tryptophanyl-tRNA(trp) + 2.1021 L-valyl-tRNA(val) -> 74.7748 ADP + 0.3003 apoC1 + 100 H+ + 74.7748 Pi + 1.5015 tRNA(ala) + 1.2012 tRNA(arg) + 0.3003 tRNA(asn) + 1.2012 tRNA(asp) + 0.900901 tRNA(gln) + 2.4024 tRNA(glu) + 0.900901 tRNA(gly) + 1.2012 tRNA(ile) + 3.6036 tRNA(leu) + 2.7027 tRNA(lys) + 0.600601 tRNA(met) + 1.2012 tRNA(phe) + 1.2012 tRNA(pro) + 2.7027 tRNA(ser) + 0.900901 tRNA(thr) + 0.3003 tRNA(trp) + 2.1021 tRNA(val) | cytosol | - | APOC1 | -
HMR_5158 | 75.75 ATP + 1.25 glycyl-tRNA(gly) + 76 H2O + 1.75 L-alanyl-tRNA(ala) + 0.5 L-arginyl-tRNA(arg) + 0.25 L-asparaginyl-tRNA(asn) + L-aspartyl-tRNA(asp) + 2 L-glutaminyl-tRNA(gln) + 2 L-glutamyl-tRNA(glu) + 0.25 L-isoleucyl-tRNA(ile) + 3.75 L-leucyl-tRNA(leu) + 1.5 L-lysyl-tRNA(lys) + 0.75 L-methionyl-tRNA(met) + L-phenylalanyl-tRNA(phe) + 1.25 L-prolyl-tRNA(pro) + 2.25 L-seryl-tRNA(ser) + 2.5 L-threonyl-tRNA(thr) + 0.25 L-tryptophanyl-tRNA(trp) + 1.25 L-tyrosyl-tRNA(tyr) + 1.75 L-valyl-tRNA(val) -> 75.75 ADP + 0.25 apoC2 + 100 H+ + 75.75 Pi + 1.75 tRNA(ala) + 0.5 tRNA(arg) + 0.25 tRNA(asn) + tRNA(asp) + 2 tRNA(gln) + 2 tRNA(glu) + 1.25 tRNA(gly) + 0.25 tRNA(ile) + 3.75 tRNA(leu) + 1.5 tRNA(lys) + 0.75 tRNA(met) + tRNA(phe) + 1.25 tRNA(pro) + 2.25 tRNA(ser) + 2.5 tRNA(thr) + 0.25 tRNA(trp) + 1.25 tRNA(tyr) + 1.75 tRNA(val) | cytosol | - | APOC2 | -
HMR_5159 | 75.3807 ATP + 0.761421 glycyl-tRNA(gly) + 75.6345 H2O + 3.80711 L-alanyl-tRNA(ala) + 1.01523 L-arginyl-tRNA(arg) + 1.77665 L-aspartyl-tRNA(asp) + 1.52284 L-glutaminyl-tRNA(gln) + 1.26904 L-glutamyl-tRNA(glu) + 0.253807 L-histidyl-tRNA(his) + 2.79188 L-leucyl-tRNA(leu) + 1.52284 L-lysyl-tRNA(lys) + 0.761421 L-methionyl-tRNA(met) + 1.01523 L-phenylalanyl-tRNA(phe) + 0.761421 L-prolyl-tRNA(pro) + 3.04569 L-seryl-tRNA(ser) + 1.26904 L-threonyl-tRNA(thr) + 0.761421 L-tryptophanyl-tRNA(trp) + 0.507614 L-tyrosyl-tRNA(tyr) + 2.28426 L-valyl-tRNA(val) -> 75.3807 ADP + 0.253807 apoC3 + 100 H+ + 75.3807 Pi + 3.80711 tRNA(ala) + 1.01523 tRNA(arg) + 1.77665 tRNA(asp) + 1.52284 tRNA(gln) + 1.26904 tRNA(glu) + 0.761421 tRNA(gly) + 0.253807 tRNA(his) + 2.79188 tRNA(leu) + 1.52284 tRNA(lys) + 0.761421 tRNA(met) + 1.01523 tRNA(phe) + 0.761421 tRNA(pro) + 3.04569 tRNA(ser) + 1.26904 tRNA(thr) + 0.761421 tRNA(trp) + 0.507614 tRNA(tyr) + 2.28426 tRNA(val) | cytosol | - | APOC3 | -
HMR_5160 | 75.5225 ATP + 2.46658 glycyl-tRNA(gly) + 75.5319 H2O + 1.26153 L-alanyl-tRNA(ala) + 1.26153 L-arginyl-tRNA(arg) + 1.29919 L-asparaginyl-tRNA(asn) + 1.65694 L-aspartyl-tRNA(asp) + 0.451892 L-cysteinyl-tRNA(cys) + 1.03559 L-glutaminyl-tRNA(gln) + 1.75108 L-glutamyl-tRNA(glu) + 0.583694 L-histidyl-tRNA(his) + 0.9791 L-isoleucyl-tRNA(ile) + 1.56279 L-leucyl-tRNA(leu) + 1.44982 L-lysyl-tRNA(lys) + 0.451892 L-methionyl-tRNA(met) + 0.922613 L-phenylalanyl-tRNA(phe) + 1.07324 L-prolyl-tRNA(pro) + 2.61721 L-seryl-tRNA(ser) + 1.71342 L-threonyl-tRNA(thr) + 0.564865 L-tryptophanyl-tRNA(trp) + 0.922613 L-tyrosyl-tRNA(tyr) + 1.14856 L-valyl-tRNA(val) -> 75.5225 ADP + 0.00941442 fibrinogen + 100 H+ + 75.5225 Pi + 1.26153 tRNA(ala) + 1.26153 tRNA(arg) + 1.29919 tRNA(asn) + 1.65694 tRNA(asp) + 0.451892 tRNA(cys) + 1.03559 tRNA(gln) + 1.75108 tRNA(glu) + 2.46658 tRNA(gly) + 0.583694 tRNA(his) + 0.9791 tRNA(ile) + 1.56279 tRNA(leu) + 1.44982 tRNA(lys) + 0.451892 tRNA(met) + 0.922613 tRNA(phe) + 1.07324 tRNA(pro) + 2.61721 tRNA(ser) + 1.71342 tRNA(thr) + 0.564865 tRNA(trp) + 0.922613 tRNA(tyr) + 1.14856 tRNA(val) | cytosol | - | FGA | -
HMR_5161 | 75.2781 ATP + 1.91595 glycyl-tRNA(gly) + 75.3399 H2O + 1.85414 L-alanyl-tRNA(ala) + 0.556242 L-arginyl-tRNA(arg) + 1.2979 L-asparaginyl-tRNA(asn) + 1.54512 L-aspartyl-tRNA(asp) + 0.741656 L-cysteinyl-tRNA(cys) + 1.05068 L-glutaminyl-tRNA(gln) + 1.54512 L-glutamyl-tRNA(glu) + 0.803461 L-histidyl-tRNA(his) + 1.11248 L-isoleucyl-tRNA(ile) + 1.91595 L-leucyl-tRNA(leu) + 2.16316 L-lysyl-tRNA(lys) + 0.309023 L-methionyl-tRNA(met) + 0.494438 L-phenylalanyl-tRNA(phe) + 1.2979 L-prolyl-tRNA(pro) + 1.11248 L-seryl-tRNA(ser) + 1.3597 L-threonyl-tRNA(thr) + 0.494438 L-tryptophanyl-tRNA(trp) + 1.2979 L-tyrosyl-tRNA(tyr) + 2.22497 L-valyl-tRNA(val) -> 75.2781 ADP + 100 H+ + 0.0618047 haptoglobin + 75.2781 Pi + 1.85414 tRNA(ala) + 0.556242 tRNA(arg) + 1.2979 tRNA(asn) + 1.54512 tRNA(asp) + 0.741656 tRNA(cys) + 1.05068 tRNA(gln) + 1.54512 tRNA(glu) + 1.91595 tRNA(gly) + 0.803461 tRNA(his) + 1.11248 tRNA(ile) + 1.91595 tRNA(leu) + 2.16316 tRNA(lys) + 0.309023 tRNA(met) + 0.494438 tRNA(phe) + 1.2979 tRNA(pro) + 1.11248 tRNA(ser) + 1.3597 tRNA(thr) + 0.494438 tRNA(trp) + 1.2979 tRNA(tyr) + 2.22497 tRNA(val) | cytosol | - | - | -
HMR_5162 | 75.0232 ATP + 1.91417 glycyl-tRNA(gly) + 75.054 H2O + 1.14233 L-alanyl-tRNA(ala) + 1.2967 L-arginyl-tRNA(arg) + 1.23495 L-asparaginyl-tRNA(asn) + 1.11145 L-aspartyl-tRNA(asp) + 1.48194 L-cysteinyl-tRNA(cys) + 0.957086 L-glutaminyl-tRNA(gln) + 1.72893 L-glutamyl-tRNA(glu) + 0.740969 L-histidyl-tRNA(his) + 0.679222 L-isoleucyl-tRNA(ile) + 1.48194 L-leucyl-tRNA(leu) + 1.51281 L-lysyl-tRNA(lys) + 0.339611 L-methionyl-tRNA(met) + 0.648348 L-phenylalanyl-tRNA(phe) + 2.13029 L-prolyl-tRNA(pro) + 1.72893 L-seryl-tRNA(ser) + 1.8833 L-threonyl-tRNA(thr) + 0.586601 L-tryptophanyl-tRNA(trp) + 0.926212 L-tyrosyl-tRNA(tyr) + 1.48194 L-valyl-tRNA(val) -> 75.0232 ADP + 100 H+ + 75.0232 Pi + 0.0308737 plasminogen + 1.14233 tRNA(ala) + 1.2967 tRNA(arg) + 1.23495 tRNA(asn) + 1.11145 tRNA(asp) + 1.48194 tRNA(cys) + 0.957086 tRNA(gln) + 1.72893 tRNA(glu) + 1.91417 tRNA(gly) + 0.740969 tRNA(his) + 0.679222 tRNA(ile) + 1.48194 tRNA(leu) + 1.51281 tRNA(lys) + 0.339611 tRNA(met) + 0.648348 tRNA(phe) + 2.13029 tRNA(pro) + 1.72893 tRNA(ser) + 1.8833 tRNA(thr) + 0.586601 tRNA(trp) + 0.926212 tRNA(tyr) + 1.48194 tRNA(val) | cytosol | - | PLG | -
HMR_5163 | 75.3939 ATP + 1.9798 glycyl-tRNA(gly) + 75.4343 H2O + 1.69697 L-alanyl-tRNA(ala) + 1.77778 L-arginyl-tRNA(arg) + 1.0101 L-asparaginyl-tRNA(asn) + 1.41414 L-aspartyl-tRNA(asp) + 1.05051 L-cysteinyl-tRNA(cys) + 1.05051 L-glutaminyl-tRNA(gln) + 2.06061 L-glutamyl-tRNA(glu) + 0.525253 L-histidyl-tRNA(his) + 0.888889 L-isoleucyl-tRNA(ile) + 2.06061 L-leucyl-tRNA(leu) + 1.17172 L-lysyl-tRNA(lys) + 0.363636 L-methionyl-tRNA(met) + 0.848485 L-phenylalanyl-tRNA(phe) + 1.33333 L-prolyl-tRNA(pro) + 1.53535 L-seryl-tRNA(ser) + 1.45455 L-threonyl-tRNA(thr) + 0.565657 L-tryptophanyl-tRNA(trp) + 0.848485 L-tyrosyl-tRNA(tyr) + 1.49495 L-valyl-tRNA(val) -> 75.3939 ADP + 100 H+ + 75.3939 Pi + 0.040404 prothrombin + 1.69697 tRNA(ala) + 1.77778 tRNA(arg) + 1.0101 tRNA(asn) + 1.41414 tRNA(asp) + 1.05051 tRNA(cys) + 1.05051 tRNA(gln) + 2.06061 tRNA(glu) + 1.9798 tRNA(gly) + 0.525253 tRNA(his) + 0.888889 tRNA(ile) + 2.06061 tRNA(leu) + 1.17172 tRNA(lys) + 0.363636 tRNA(met) + 0.848485 tRNA(phe) + 1.33333 tRNA(pro) + 1.53535 tRNA(ser) + 1.45455 tRNA(thr) + 0.565657 tRNA(trp) + 0.848485 tRNA(tyr) + 1.49495 tRNA(val) | cytosol | - | F2 | -
HMR_5164 | 75.0538 ATP + 1.8638 glycyl-tRNA(gly) + 75.0896 H2O + 2.18638 L-alanyl-tRNA(ala) + 0.967742 L-arginyl-tRNA(arg) + 1.21864 L-asparaginyl-tRNA(asn) + 1.6129 L-aspartyl-tRNA(asp) + 1.43369 L-cysteinyl-tRNA(cys) + 0.609319 L-glutaminyl-tRNA(gln) + 1.50538 L-glutamyl-tRNA(glu) + 0.681004 L-histidyl-tRNA(his) + 0.537634 L-isoleucyl-tRNA(ile) + 2.32975 L-leucyl-tRNA(leu) + 2.07885 L-lysyl-tRNA(lys) + 0.358423 L-methionyl-tRNA(met) + 1.00358 L-phenylalanyl-tRNA(phe) + 1.14695 L-prolyl-tRNA(pro) + 1.46953 L-seryl-tRNA(ser) + 1.07527 L-threonyl-tRNA(thr) + 0.286738 L-tryptophanyl-tRNA(trp) + 0.9319 L-tyrosyl-tRNA(tyr) + 1.72043 L-valyl-tRNA(val) -> 0.0358423 m00186c[c] + 75.0538 ADP + 100 H+ + 75.0538 Pi + 2.18638 tRNA(ala) + 0.967742 tRNA(arg) + 1.21864 tRNA(asn) + 1.6129 tRNA(asp) + 1.43369 tRNA(cys) + 0.609319 tRNA(gln) + 1.50538 tRNA(glu) + 1.8638 tRNA(gly) + 0.681004 tRNA(his) + 0.537634 tRNA(ile) + 2.32975 tRNA(leu) + 2.07885 tRNA(lys) + 0.358423 tRNA(met) + 1.00358 tRNA(phe) + 1.14695 tRNA(pro) + 1.46953 tRNA(ser) + 1.07527 tRNA(thr) + 0.286738 tRNA(trp) + 0.9319 tRNA(tyr) + 1.72043 tRNA(val) | cytosol | - | TFRC | -
HMR_5165 | 75.2373 ATP + 1.42405 glycyl-tRNA(gly) + 75.3165 H2O + 3.08544 L-alanyl-tRNA(ala) + 2.68987 L-arginyl-tRNA(arg) + 0.0791139 L-asparaginyl-tRNA(asn) + 0.870253 L-aspartyl-tRNA(asp) + 0.158228 L-cysteinyl-tRNA(cys) + 2.53165 L-glutaminyl-tRNA(gln) + 3.16456 L-glutamyl-tRNA(glu) + 0.158228 L-histidyl-tRNA(his) + 0.158228 L-isoleucyl-tRNA(ile) + 3.24367 L-leucyl-tRNA(leu) + 1.02848 L-lysyl-tRNA(lys) + 0.632911 L-methionyl-tRNA(met) + 0.316456 L-phenylalanyl-tRNA(phe) + 0.632911 L-prolyl-tRNA(pro) + 1.10759 L-seryl-tRNA(ser) + 0.949367 L-threonyl-tRNA(thr) + 0.632911 L-tryptophanyl-tRNA(trp) + 0.316456 L-tyrosyl-tRNA(tyr) + 1.89873 L-valyl-tRNA(val) -> 75.2373 ADP + 0.0791139 apoE + 100 H+ + 75.2373 Pi + 3.08544 tRNA(ala) + 2.68987 tRNA(arg) + 0.0791139 tRNA(asn) + 0.870253 tRNA(asp) + 0.158228 tRNA(cys) + 2.53165 tRNA(gln) + 3.16456 tRNA(glu) + 1.42405 tRNA(gly) + 0.158228 tRNA(his) + 0.158228 tRNA(ile) + 3.24367 tRNA(leu) + 1.02848 tRNA(lys) + 0.632911 tRNA(met) + 0.316456 tRNA(phe) + 0.632911 tRNA(pro) + 1.10759 tRNA(ser) + 0.949367 tRNA(thr) + 0.632911 tRNA(trp) + 0.316456 tRNA(tyr) + 1.89873 tRNA(val) | cytosol | - | APOE | -
HMR_5166 | 75.4948 ATP + 1.03676 glycyl-tRNA(gly) + 75.5891 H2O + 2.16777 L-alanyl-tRNA(ala) + 1.60226 L-arginyl-tRNA(arg) + 0.471254 L-asparaginyl-tRNA(asn) + 1.50801 L-aspartyl-tRNA(asp) + 1.79076 L-glutaminyl-tRNA(gln) + 2.82752 L-glutamyl-tRNA(glu) + 0.565504 L-histidyl-tRNA(his) + 3.86428 L-leucyl-tRNA(leu) + 2.07352 L-lysyl-tRNA(lys) + 0.377003 L-methionyl-tRNA(met) + 0.754006 L-phenylalanyl-tRNA(phe) + 0.942507 L-prolyl-tRNA(pro) + 1.50801 L-seryl-tRNA(ser) + 1.13101 L-threonyl-tRNA(thr) + 0.471254 L-tryptophanyl-tRNA(trp) + 0.659755 L-tyrosyl-tRNA(tyr) + 1.41376 L-valyl-tRNA(val) -> 75.4948 ADP + 0.0942507 apoA1 + 100 H+ + 75.4948 Pi + 2.16777 tRNA(ala) + 1.60226 tRNA(arg) + 0.471254 tRNA(asn) + 1.50801 tRNA(asp) + 1.79076 tRNA(gln) + 2.82752 tRNA(glu) + 1.03676 tRNA(gly) + 0.565504 tRNA(his) + 3.86428 tRNA(leu) + 2.07352 tRNA(lys) + 0.377003 tRNA(met) + 0.754006 tRNA(phe) + 0.942507 tRNA(pro) + 1.50801 tRNA(ser) + 1.13101 tRNA(thr) + 0.471254 tRNA(trp) + 0.659755 tRNA(tyr) + 1.41376 tRNA(val) | cytosol | 3.4.24.19 | BMP1 | -
HMR_5167 | 75.9036 ATP + 1.20482 glycyl-tRNA(gly) + 76.1446 H2O + 1.92771 L-alanyl-tRNA(ala) + 0.722892 L-asparaginyl-tRNA(asn) + 1.68675 L-aspartyl-tRNA(asp) + 1.20482 L-cysteinyl-tRNA(cys) + 1.20482 L-glutaminyl-tRNA(gln) + 2.40964 L-glutamyl-tRNA(glu) + 0.240964 L-histidyl-tRNA(his) + 0.963855 L-isoleucyl-tRNA(ile) + 1.44578 L-leucyl-tRNA(leu) + 2.89157 L-lysyl-tRNA(lys) + 0.722892 L-methionyl-tRNA(met) + 2.16867 L-phenylalanyl-tRNA(phe) + 0.722892 L-prolyl-tRNA(pro) + 1.68675 L-seryl-tRNA(ser) + 0.963855 L-threonyl-tRNA(thr) + 0.240964 L-tryptophanyl-tRNA(trp) + 0.240964 L-tyrosyl-tRNA(tyr) + 2.6506 L-valyl-tRNA(val) -> 75.9036 ADP + 100 H+ + 75.9036 Pi + 0.240964 thioredoxin + 1.92771 tRNA(ala) + 0.722892 tRNA(asn) + 1.68675 tRNA(asp) + 1.20482 tRNA(cys) + 1.20482 tRNA(gln) + 2.40964 tRNA(glu) + 1.20482 tRNA(gly) + 0.240964 tRNA(his) + 0.963855 tRNA(ile) + 1.44578 tRNA(leu) + 2.89157 tRNA(lys) + 0.722892 tRNA(met) + 2.16867 tRNA(phe) + 0.722892 tRNA(pro) + 1.68675 tRNA(ser) + 0.963855 tRNA(thr) + 0.240964 tRNA(trp) + 0.240964 tRNA(tyr) + 2.6506 tRNA(val) | cytosol | - | - | 14702039, 15164053, 16097034, 1874447, 1998498, 2176490, 2785919, 3170595
HMR_5168 | 74.7748 ATP + 1.5015 glycyl-tRNA(gly) + 74.9249 H2O + 1.65165 L-alanyl-tRNA(ala) + 1.35135 L-arginyl-tRNA(arg) + 0.600601 L-asparaginyl-tRNA(asn) + 1.8018 L-aspartyl-tRNA(asp) + 0.45045 L-cysteinyl-tRNA(cys) + 1.5015 L-glutaminyl-tRNA(gln) + 0.900901 L-glutamyl-tRNA(glu) + 0.45045 L-histidyl-tRNA(his) + 1.35135 L-isoleucyl-tRNA(ile) + 2.25225 L-leucyl-tRNA(leu) + 1.65165 L-lysyl-tRNA(lys) + 0.600601 L-methionyl-tRNA(met) + 0.900901 L-phenylalanyl-tRNA(phe) + 1.8018 L-prolyl-tRNA(pro) + 1.2012 L-seryl-tRNA(ser) + 1.8018 L-threonyl-tRNA(thr) + 0.3003 L-tryptophanyl-tRNA(trp) + 0.3003 L-tyrosyl-tRNA(tyr) + 2.55255 L-valyl-tRNA(val) -> 74.7748 ADP + 100 H+ + 0.15015 mitothioredoxin + 74.7748 Pi + 1.65165 tRNA(ala) + 1.35135 tRNA(arg) + 0.600601 tRNA(asn) + 1.8018 tRNA(asp) + 0.45045 tRNA(cys) + 1.5015 tRNA(gln) + 0.900901 tRNA(glu) + 1.5015 tRNA(gly) + 0.45045 tRNA(his) + 1.35135 tRNA(ile) + 2.25225 tRNA(leu) + 1.65165 tRNA(lys) + 0.600601 tRNA(met) + 0.900901 tRNA(phe) + 1.8018 tRNA(pro) + 1.2012 tRNA(ser) + 1.8018 tRNA(thr) + 0.3003 tRNA(trp) + 0.3003 tRNA(tyr) + 2.55255 tRNA(val) | cytosol | - | - | 10591208, 12032145, 12080052, 15461802, 15489334, 16195549
HMR_5169 | 74.5423 ATP + 1.83086 glycyl-tRNA(gly) + 74.6295 H2O + 1.83086 L-alanyl-tRNA(ala) + 1.74368 L-arginyl-tRNA(arg) + 0.959024 L-asparaginyl-tRNA(asn) + 0.87184 L-aspartyl-tRNA(asp) + 0.43592 L-cysteinyl-tRNA(cys) + 1.48213 L-glutaminyl-tRNA(gln) + 1.91805 L-glutamyl-tRNA(glu) + 0.523104 L-histidyl-tRNA(his) + 0.87184 L-isoleucyl-tRNA(ile) + 2.7027 L-leucyl-tRNA(leu) + 1.6565 L-lysyl-tRNA(lys) + 1.04621 L-methionyl-tRNA(met) + 0.523104 L-phenylalanyl-tRNA(phe) + 1.04621 L-prolyl-tRNA(pro) + 1.74368 L-seryl-tRNA(ser) + 1.04621 L-threonyl-tRNA(thr) + 0.43592 L-tryptophanyl-tRNA(trp) + 0.348736 L-tyrosyl-tRNA(tyr) + 1.83086 L-valyl-tRNA(val) -> 74.5423 ADP + 100 H+ + 74.5423 Pi + 0.087184 STAR + 1.83086 tRNA(ala) + 1.74368 tRNA(arg) + 0.959024 tRNA(asn) + 0.87184 tRNA(asp) + 0.43592 tRNA(cys) + 1.48213 tRNA(gln) + 1.91805 tRNA(glu) + 1.83086 tRNA(gly) + 0.523104 tRNA(his) + 0.87184 tRNA(ile) + 2.7027 tRNA(leu) + 1.6565 tRNA(lys) + 1.04621 tRNA(met) + 0.523104 tRNA(phe) + 1.04621 tRNA(pro) + 1.74368 tRNA(ser) + 1.04621 tRNA(thr) + 0.43592 tRNA(trp) + 0.348736 tRNA(tyr) + 1.83086 tRNA(val) | cytosol | - | - | -
HMR_5170 | 75.4889 ATP + 1.69492 glycyl-tRNA(gly) + 75.6193 H2O + 1.30378 L-alanyl-tRNA(ala) + 0.521512 L-arginyl-tRNA(arg) + 0.391134 L-asparaginyl-tRNA(asn) + 1.1734 L-aspartyl-tRNA(asp) + 1.04302 L-cysteinyl-tRNA(cys) + 0.521512 L-glutaminyl-tRNA(gln) + 1.43416 L-glutamyl-tRNA(glu) + 0.391134 L-histidyl-tRNA(his) + 1.56454 L-isoleucyl-tRNA(ile) + 3.65059 L-leucyl-tRNA(leu) + 1.43416 L-lysyl-tRNA(lys) + 0.521512 L-methionyl-tRNA(met) + 0.65189 L-phenylalanyl-tRNA(phe) + 2.47718 L-prolyl-tRNA(pro) + 2.60756 L-seryl-tRNA(ser) + 1.30378 L-threonyl-tRNA(thr) + 0.391134 L-tryptophanyl-tRNA(trp) + 0.521512 L-tyrosyl-tRNA(tyr) + 1.56454 L-valyl-tRNA(val) -> 75.4889 ADP + 0.130378 GM2A + 100 H+ + 75.4889 Pi + 1.30378 tRNA(ala) + 0.521512 tRNA(arg) + 0.391134 tRNA(asn) + 1.1734 tRNA(asp) + 1.04302 tRNA(cys) + 0.521512 tRNA(gln) + 1.43416 tRNA(glu) + 1.69492 tRNA(gly) + 0.391134 tRNA(his) + 1.56454 tRNA(ile) + 3.65059 tRNA(leu) + 1.43416 tRNA(lys) + 0.521512 tRNA(met) + 0.65189 tRNA(phe) + 2.47718 tRNA(pro) + 2.60756 tRNA(ser) + 1.30378 tRNA(thr) + 0.391134 tRNA(trp) + 0.521512 tRNA(tyr) + 1.56454 tRNA(val) | cytosol | - | - | -
HMR_5171 | 74.5413 ATP + 2.14067 glycyl-tRNA(gly) + 74.6177 H2O + 2.9052 L-alanyl-tRNA(ala) + 1.75841 L-arginyl-tRNA(arg) + 0.382263 L-asparaginyl-tRNA(asn) + 1.07034 L-aspartyl-tRNA(asp) + 0.458716 L-cysteinyl-tRNA(cys) + 0.535168 L-glutaminyl-tRNA(gln) + 1.14679 L-glutamyl-tRNA(glu) + 0.764526 L-histidyl-tRNA(his) + 0.458716 L-isoleucyl-tRNA(ile) + 2.82875 L-leucyl-tRNA(leu) + 1.07034 L-lysyl-tRNA(lys) + 1.07034 L-methionyl-tRNA(met) + 0.764526 L-phenylalanyl-tRNA(phe) + 1.98777 L-prolyl-tRNA(pro) + 1.91131 L-seryl-tRNA(ser) + 0.764526 L-threonyl-tRNA(thr) + 0.229358 L-tryptophanyl-tRNA(trp) + 1.07034 L-tyrosyl-tRNA(tyr) + 1.52905 L-valyl-tRNA(val) -> 74.5413 ADP + 0.0764526 apocytochrome-C + 100 H+ + 74.5413 Pi + 2.9052 tRNA(ala) + 1.75841 tRNA(arg) + 0.382263 tRNA(asn) + 1.07034 tRNA(asp) + 0.458716 tRNA(cys) + 0.535168 tRNA(gln) + 1.14679 tRNA(glu) + 2.14067 tRNA(gly) + 0.764526 tRNA(his) + 0.458716 tRNA(ile) + 2.82875 tRNA(leu) + 1.07034 tRNA(lys) + 1.07034 tRNA(met) + 0.764526 tRNA(phe) + 1.98777 tRNA(pro) + 1.91131 tRNA(ser) + 0.764526 tRNA(thr) + 0.229358 tRNA(trp) + 1.07034 tRNA(tyr) + 1.52905 tRNA(val) | cytosol | - | - | -
HMR_5172 | 75.594 ATP + 1.2959 glycyl-tRNA(gly) + 75.6659 H2O + 1.58387 L-alanyl-tRNA(ala) + 0.863931 L-arginyl-tRNA(arg) + 0.863931 L-asparaginyl-tRNA(asn) + 1.87185 L-aspartyl-tRNA(asp) + 0.431965 L-cysteinyl-tRNA(cys) + 1.00792 L-glutaminyl-tRNA(gln) + 1.07991 L-glutamyl-tRNA(glu) + 0.647948 L-histidyl-tRNA(his) + 0.863931 L-isoleucyl-tRNA(ile) + 2.80778 L-leucyl-tRNA(leu) + 1.2959 L-lysyl-tRNA(lys) + 0.575954 L-methionyl-tRNA(met) + 1.43988 L-phenylalanyl-tRNA(phe) + 1.07991 L-prolyl-tRNA(pro) + 2.23182 L-seryl-tRNA(ser) + 1.79986 L-threonyl-tRNA(thr) + 0.50396 L-tryptophanyl-tRNA(trp) + 0.935925 L-tyrosyl-tRNA(tyr) + 2.01584 L-valyl-tRNA(val) -> 75.594 ADP + 0.0719942 glycogenin + 100 H+ + 75.594 Pi + 1.58387 tRNA(ala) + 0.863931 tRNA(arg) + 0.863931 tRNA(asn) + 1.87185 tRNA(asp) + 0.431965 tRNA(cys) + 1.00792 tRNA(gln) + 1.07991 tRNA(glu) + 1.2959 tRNA(gly) + 0.647948 tRNA(his) + 0.863931 tRNA(ile) + 2.80778 tRNA(leu) + 1.2959 tRNA(lys) + 0.575954 tRNA(met) + 1.43988 tRNA(phe) + 1.07991 tRNA(pro) + 2.23182 tRNA(ser) + 1.79986 tRNA(thr) + 0.50396 tRNA(trp) + 0.935925 tRNA(tyr) + 2.01584 tRNA(val) | cytosol | - | - | 10395894, 10721716, 15489334, 8602861, 8661012
HMR_5173 | 75.3623 ATP + 1.50295 glycyl-tRNA(gly) + 75.416 H2O + 1.66398 L-alanyl-tRNA(ala) + 1.01986 L-arginyl-tRNA(arg) + 1.01986 L-asparaginyl-tRNA(asn) + 1.44928 L-aspartyl-tRNA(asp) + 1.01986 L-cysteinyl-tRNA(cys) + 0.85883 L-glutaminyl-tRNA(gln) + 1.82501 L-glutamyl-tRNA(glu) + 0.697799 L-histidyl-tRNA(his) + 1.55663 L-isoleucyl-tRNA(ile) + 2.52281 L-leucyl-tRNA(leu) + 1.77134 L-lysyl-tRNA(lys) + 0.805153 L-methionyl-tRNA(met) + 1.18089 L-phenylalanyl-tRNA(phe) + 1.07354 L-prolyl-tRNA(pro) + 1.98604 L-seryl-tRNA(ser) + 0.966184 L-threonyl-tRNA(thr) + 0.751476 L-tyrosyl-tRNA(tyr) + 1.44928 L-valyl-tRNA(val) -> 75.3623 ADP + 100 H+ + 75.3623 Pi + 0.0536769 PPARA + 1.66398 tRNA(ala) + 1.01986 tRNA(arg) + 1.01986 tRNA(asn) + 1.44928 tRNA(asp) + 1.01986 tRNA(cys) + 0.85883 tRNA(gln) + 1.82501 tRNA(glu) + 1.50295 tRNA(gly) + 0.697799 tRNA(his) + 1.55663 tRNA(ile) + 2.52281 tRNA(leu) + 1.77134 tRNA(lys) + 0.805153 tRNA(met) + 1.18089 tRNA(phe) + 1.07354 tRNA(pro) + 1.98604 tRNA(ser) + 0.966184 tRNA(thr) + 0.751476 tRNA(tyr) + 1.44928 tRNA(val) | cytosol | - | - | -
HMR_5174 | 74.8424 ATP + 1.68067 glycyl-tRNA(gly) + 74.895 H2O + 1.78571 L-alanyl-tRNA(ala) + 1.15546 L-arginyl-tRNA(arg) + 1.05042 L-asparaginyl-tRNA(asn) + 1.15546 L-aspartyl-tRNA(asp) + 0.52521 L-cysteinyl-tRNA(cys) + 0.682773 L-glutaminyl-tRNA(gln) + 1.62815 L-glutamyl-tRNA(glu) + 0.840336 L-histidyl-tRNA(his) + 1.31303 L-isoleucyl-tRNA(ile) + 1.9958 L-leucyl-tRNA(leu) + 1.83824 L-lysyl-tRNA(lys) + 0.367647 L-methionyl-tRNA(met) + 1.10294 L-phenylalanyl-tRNA(phe) + 1.05042 L-prolyl-tRNA(pro) + 2.2584 L-seryl-tRNA(ser) + 1.31303 L-threonyl-tRNA(thr) + 0.472689 L-tryptophanyl-tRNA(trp) + 0.892857 L-tyrosyl-tRNA(tyr) + 1.83824 L-valyl-tRNA(val) -> 74.8424 ADP + 100 H+ + 0.052521 LPL + 74.8424 Pi + 1.78571 tRNA(ala) + 1.15546 tRNA(arg) + 1.05042 tRNA(asn) + 1.15546 tRNA(asp) + 0.52521 tRNA(cys) + 0.682773 tRNA(gln) + 1.62815 tRNA(glu) + 1.68067 tRNA(gly) + 0.840336 tRNA(his) + 1.31303 tRNA(ile) + 1.9958 tRNA(leu) + 1.83824 tRNA(lys) + 0.367647 tRNA(met) + 1.10294 tRNA(phe) + 1.05042 tRNA(pro) + 2.2584 tRNA(ser) + 1.31303 tRNA(thr) + 0.472689 tRNA(trp) + 0.892857 tRNA(tyr) + 1.83824 tRNA(val) | cytosol | - | - | -
PROTEIN_BS: PROTEIN BS | 0.6 alanine + 0.377 arginine + 0.2881 asparagine + 0.359 aspartate + 0.145 cysteine + 0.386 glutamate + 0.322 glutamine + 0.538 glycine + 0.143 histidine + 0.324 isoleucine + 0.564 leucine + 0.57 lysine + 0.138 methionine + 0.219 phenylalanine + 0.313 proline + 0.43 serine + 0.386 threonine + 0.044 tryptophan + 0.182 tyrosine + 0.416 valine -> [protein] | cytosol | - | - | -